Membrane Lipid Metabolism in Klebsiella aerogenes KCTC 2190
Subsystem of EMBL GEMs Klebsiella aerogenes KCTC 2190, a genome-scale metabolic model of Klebsiella aerogenes KCTC 2190. It holds 63 reactions and 37 genes.
The model file names no subsystems; reactions are grouped by the subsystem or pathway that their identifiers have in BiGG, VMH, KEGG or MetaCyc, so a group may be only a fragment of its pathway.

- Butanoyl-CoA + FAD <=> Crotonoyl-CoA + FADH2 in the cytosol. Acyl-CoA dehydrogenase (butanoyl-CoA) (EC 1.3.99.3), encoded by YP_004592071.1 or YP_004592567.1.
- (S)-3-Hydroxybutanoyl-CoA <=> Crotonoyl-CoA + H2O in the cytosol. 3-hydroxyacyl-CoA dehydratase (3-hydroxybutanoyl-CoA) (EC 4.2.1.55), encoded by YP_004591813.1 or YP_004595105.1.
- FAD + Hexanoyl-CoA (n-C6:0CoA) <=> FADH2 + Trans-Hex-2-enoyl-CoA in the cytosol. Acyl-CoA dehydrogenase (hexanoyl-CoA) (EC 1.3.99.3), encoded by YP_004592071.1 or YP_004592567.1.
- (S)-3-Hydroxyhexanoyl-CoA <=> H2O + Trans-Hex-2-enoyl-CoA in the cytosol. 3-hydroxyacyl-CoA dehydratase (3-hydroxyhexanoyl-CoA) (EC 4.2.1.74), encoded by YP_004591813.1 or YP_004595105.1.
- FAD + Octanoyl-CoA (n-C8:0CoA) <=> FADH2 + Trans-Oct-2-enoyl-CoA in the cytosol. Acyl-CoA dehydrogenase (octanoyl-CoA) (EC 1.3.99.3), encoded by YP_004592071.1 or YP_004592567.1.
- (S)-3-Hydroxyoctanoyl-CoA <=> H2O + Trans-Oct-2-enoyl-CoA in the cytosol. 3-hydroxyacyl-CoA dehydratase (3-hydroxyoctanoyl-CoA) (EC 4.2.1.74), encoded by YP_004591813.1 or YP_004595105.1.
- Dodecanoyl-CoA (n-C12:0CoA) + FAD => Trans-Dodec-2-enoyl-CoA + FADH2 in the cytosol. Acyl-CoA dehydrogenase (dodecanoyl-CoA) (EC 1.3.99.3), encoded by YP_004592071.1 or YP_004592567.1.
- (S)-3-Hydroxydodecanoyl-CoA <=> Trans-Dodec-2-enoyl-CoA + H2O in the cytosol. 3-hydroxyacyl-CoA dehydratase (3-hydroxydodecanoyl-CoA) (EC 4.2.1.74), encoded by YP_004591813.1 or YP_004595105.1.
- FAD + Tetradecanoyl-CoA (n-C14:0CoA) <=> FADH2 + Trans-Tetradec-2-enoyl-CoA in the cytosol. Acyl-CoA dehydrogenase (tetradecanoyl-CoA) (EC 1.3.99.3), encoded by YP_004592071.1 or YP_004592567.1.
- Tetradecenoyl-CoA (n-C14:1CoA) <=> Trans-Tetradec-2-enoyl-CoA in the cytosol. 3-cis-2-trans-enoyl-CoA isomerase (EC 5.3.3.8), encoded by YP_004591813.1 or YP_004593297.1.
- (S)-3-Hydroxytetradecanoyl-CoA <=> H2O + Trans-Tetradec-2-enoyl-CoA in the cytosol. 3-hydroxyacyl-CoA dehydratase (3-hydroxytetradecanoyl-CoA) (EC 4.2.1.74), encoded by YP_004591813.1 or YP_004595105.1.
- FAD + Stearoyl-CoA (n-C18:0CoA) <=> FADH2 + Trans-Octadec-2-enoyl-CoA in the cytosol. Acyl-CoA dehydrogenase (octadecanoyl-CoA), encoded by YP_004592071.1 or YP_004592567.1.
- Octadecenoyl-CoA (n-C18:1CoA) <=> Trans-Octadec-2-enoyl-CoA in the cytosol. 3-cis-2-trans-enoyl-CoA isomerase (EC 5.3.3.8), encoded by YP_004591813.1 or YP_004593297.1.
- (S)-3-Hydroxyoctadecanoyl-CoA <=> H2O + Trans-Octadec-2-enoyl-CoA in the cytosol. 3-hydroxyacyl-CoA dehydratase (3-hydroxyoctadecanoyl-CoA) (EC 4.2.1.134), encoded by YP_004591813.1 or YP_004595105.1.
- Hexadecenoyl-CoA (n-C16:1CoA) <=> Trans-Hexadec-2-enoyl-CoA in the cytosol. 3-cis-2-trans-enoyl-CoA isomerase (EC 5.3.3.8), encoded by YP_004591813.1 or YP_004593297.1.
- FAD + Palmitoyl-CoA (n-C16:0CoA) <=> FADH2 + Trans-Hexadec-2-enoyl-CoA in the cytosol. Acyl-CoA dehydrogenase (hexadecanoyl-CoA) (EC 1.3.99.3), encoded by YP_004592071.1 or YP_004592567.1.
- (S)-3-Hydroxyhexadecanoyl-CoA <=> H2O + Trans-Hexadec-2-enoyl-CoA in the cytosol. 3-hydroxyacyl-CoA dehydratase (3-hydroxyhexadecanoyl-CoA) (EC 4.2.1.74), encoded by YP_004591813.1 or YP_004595105.1.
- 2 Acetyl-CoA <=> Acetoacetyl-CoA + CoA in the cytosol. Acetyl-CoA C-acetyltransferase (EC 2.3.1.9), encoded by YP_004590663.1 or YP_004591812.1 or YP_004593695.1 or YP_004593822.1 or YP_004595106.1.
- Acetoacetyl-CoA + H+ + NADH <=> (S)-3-Hydroxybutanoyl-CoA + NAD+ in the cytosol. 3-hydroxyacyl-CoA dehydrogenase (acetoacetyl-CoA) (EC 1.1.1.35), encoded by YP_004591813.1 or YP_004593694.1 or YP_004595105.1.
- (S)-3-Hydroxybutanoyl-CoA + NAD+ => Acetoacetyl-CoA + H+ + NADH in the cytosol. 3-hydroxyacyl-CoA dehydrogenase (acetoacetyl-CoA) (EC 1.1.1.35), encoded by YP_004591813.1 or YP_004593297.1 or YP_004595105.1.
- Acetoacetyl-CoA + CoA => 2 Acetyl-CoA in the cytosol. 3-ketoacyl-CoA thiolase (EC 2.3.1.9), encoded by YP_004591812.1 or YP_004595106.1.
- Acetyl-CoA + Butanoyl-CoA <=> 3-Oxohexanoyl-CoA + CoA in the cytosol. Acetyl-CoA C-acyltransferase (butanoyl-CoA) (r) (EC 2.3.1.9), encoded by YP_004591812.1 or YP_004595106.1.
- 3-Oxohexanoyl-CoA + H+ + NADH <=> (S)-3-Hydroxyhexanoyl-CoA + NAD+ in the cytosol. 3-hydroxyacyl-CoA dehydrogenase (3-oxohexanoyl-CoA) (EC 1.1.1.35), encoded by YP_004591813.1 or YP_004593694.1 or YP_004595105.1.
- (S)-3-Hydroxyhexanoyl-CoA + NAD+ => 3-Oxohexanoyl-CoA + H+ + NADH in the cytosol. 3-hydroxyacyl-CoA dehydrogenase (3-oxohexanoyl-CoA) (EC 1.1.1.35), encoded by YP_004591813.1 or YP_004593297.1 or YP_004595105.1.
- Acetyl-CoA + Hexanoyl-CoA (n-C6:0CoA) <=> 3-Oxooctanoyl-CoA + CoA in the cytosol. Acetyl-CoA C-acyltransferase (hexanoyl-CoA) (r) (EC 2.3.1.9), encoded by YP_004591812.1 or YP_004595106.1.
- 3-Oxooctanoyl-CoA + H+ + NADH <=> (S)-3-Hydroxyoctanoyl-CoA + NAD+ in the cytosol. 3-hydroxyacyl-CoA dehydrogenase (3-oxooctanoyl-CoA) (EC 1.1.1.35), encoded by YP_004591813.1 or YP_004593694.1 or YP_004595105.1.
- (S)-3-Hydroxyoctanoyl-CoA + NAD+ => 3-Oxooctanoyl-CoA + H+ + NADH in the cytosol. 3-hydroxyacyl-CoA dehydrogenase (3-oxooctanoyl-CoA) (EC 1.1.1.35), encoded by YP_004591813.1 or YP_004593297.1 or YP_004595105.1.
- Acetyl-CoA + Octanoyl-CoA (n-C8:0CoA) <=> 3-Oxodecanoyl-CoA + CoA in the cytosol. Acetyl-CoA C-acyltransferase (octanoyl-CoA) (r) (EC 2.3.1.9), encoded by YP_004591812.1 or YP_004595106.1.
- 3-Oxodecanoyl-CoA + H+ + NADH <=> (S)-3-Hydroxydecanoyl-CoA + NAD+ in the cytosol. 3-hydroxyacyl-CoA dehydrogenase (3-oxodecanoyl-CoA) (EC 1.1.1.35), encoded by YP_004591813.1 or YP_004593694.1 or YP_004595105.1.
- (S)-3-Hydroxydecanoyl-CoA <=> Trans-Dec-2-enoyl-CoA + H2O in the cytosol. 3-hydroxyacyl-CoA dehydratase (3-hydroxydecanoyl-CoA) (EC 4.2.1.74), encoded by YP_004591813.1 or YP_004595105.1.
- Decanoyl-CoA (n-C10:0CoA) + FAD <=> Trans-Dec-2-enoyl-CoA + FADH2 in the cytosol. Acyl-CoA dehydrogenase (decanoyl-CoA) (EC 1.3.99.3), encoded by YP_004592071.1 or YP_004592567.1.
- (S)-3-Hydroxydecanoyl-CoA + NAD+ => 3-Oxodecanoyl-CoA + H+ + NADH in the cytosol. 3-hydroxyacyl-CoA dehydrogenase (3-oxodecanoyl-CoA) (EC 1.1.1.35), encoded by YP_004591813.1 or YP_004593297.1 or YP_004595105.1.
- Acetyl-CoA + Dodecanoyl-CoA (n-C12:0CoA) <=> 3-Oxotetradecanoyl-CoA + CoA in the cytosol. Acetyl-CoA C-acyltransferase (dodecanoyl-CoA) (r) (EC 2.3.1.9), encoded by YP_004591812.1 or YP_004595106.1.
- 3-Oxotetradecanoyl-CoA + H+ + NADH <=> (S)-3-Hydroxytetradecanoyl-CoA + NAD+ in the cytosol. 3-hydroxyacyl-CoA dehydrogenase (3-oxotetradecanoyl-CoA) (EC 1.1.1.35), encoded by YP_004591813.1 or YP_004593694.1 or YP_004595105.1.
- (S)-3-Hydroxytetradecanoyl-CoA + NAD+ => 3-Oxotetradecanoyl-CoA + H+ + NADH in the cytosol. 3-hydroxyacyl-CoA dehydrogenase (3-oxotetradecanoyl-CoA) (EC 1.1.1.35), encoded by YP_004591813.1 or YP_004593297.1 or YP_004595105.1.
- Acetyl-CoA + Tetradecanoyl-CoA (n-C14:0CoA) <=> 3-Oxohexadecanoyl-CoA + CoA in the cytosol. Acetyl-CoA C-acyltransferase (tetradecanoyl-CoA) (r) (EC 2.3.1.9), encoded by YP_004591812.1 or YP_004595106.1.
- 3-Oxohexadecanoyl-CoA + H+ + NADH <=> (S)-3-Hydroxyhexadecanoyl-CoA + NAD+ in the cytosol. 3-hydroxyacyl-CoA dehydrogenase (3-oxohexadecanoyl-CoA) (EC 1.1.1.35), encoded by YP_004591813.1 or YP_004593694.1 or YP_004595105.1.
- (S)-3-Hydroxyhexadecanoyl-CoA + NAD+ => 3-Oxohexadecanoyl-CoA + H+ + NADH in the cytosol. 3-hydroxyacyl-CoA dehydrogenase (3-oxohexadecanoyl-CoA) (EC 1.1.1.35), encoded by YP_004591813.1 or YP_004593297.1 or YP_004595105.1.
- 3-Oxooctadecanoyl-CoA + CoA <=> Acetyl-CoA + Palmitoyl-CoA (n-C16:0CoA) in the cytosol. Acetyl-CoA acyltransferase (hexadecanoyl-CoA), (r), encoded by YP_004591812.1 or YP_004595106.1.
- Acetyl-CoA + ATP + Bicarbonate => ADP + H+ + Malonyl-CoA + Phosphate in the cytosol. Acetyl-CoA carboxylase (EC 6.4.1.2), encoded by YP_004591145.1 and YP_004591146.1 and YP_004592537.1 and YP_004595088.1.
- Acyl carrier protein + Malonyl-CoA <=> CoA + Malonyl-[acyl-carrier protein] in the cytosol. Malonyl-CoA-ACP transacylase (EC 2.3.1.86), encoded by YP_004592730.1 or YP_004593464.1 or (YP_004593464.1 and YP_004593466.1).
- Acetoacetyl-ACP + 14 H+ + 4 Malonyl-[acyl-carrier protein] + 10 NADPH => 4 Acyl carrier protein + 4 CO2 + Dodecanoyl-ACP (n-C12:0ACP) + 5 H2O + 10 NADP+ in the cytosol. Fatty acid biosynthesis (n-C12:0), encoded by (YP_004592532.1 and YP_004593465.1 and YP_004593467.1 and YP_004594438.1) or (YP_004592532.1 and YP_004593465.1 and YP_004594438.1 and YP_004595095.1) or (YP_004593259.1 and YP_004593465.1 and YP_004593467.1 and YP_004594438.1) or (YP_004593259.1 and YP_004593465.1 and YP_004594438.1 and YP_004595095.1).
- Acyl carrier protein + Acetyl-CoA <=> Acetyl-ACP + CoA in the cytosol. Acetyl-CoA ACP transacylase (EC 2.3.1.86), encoded by YP_004591338.1 or YP_004592722.1 or YP_004593463.1 or (YP_004593463.1 and YP_004593466.1).
- Acetyl-ACP + H+ + Malonyl-[acyl-carrier protein] => Acyl carrier protein + Acetoacetyl-ACP + CO2 in the cytosol. Beta-ketoacyl-ACP synthase (EC 2.3.1.86), encoded by YP_004591338.1 or YP_004592722.1 or YP_004593467.1 or YP_004595095.1.
- Acetoacetyl-ACP + 17 H+ + 5 Malonyl-[acyl-carrier protein] + 12 NADPH => 5 Acyl carrier protein + 5 CO2 + 6 H2O + Myristoyl-ACP (n-C14:0ACP) + 12 NADP+ in the cytosol. Fatty acid biosynthesis (n-C14:0), encoded by (YP_004592532.1 and YP_004593465.1 and YP_004593467.1 and YP_004594438.1) or (YP_004592532.1 and YP_004593465.1 and YP_004594438.1 and YP_004595095.1) or (YP_004593259.1 and YP_004593465.1 and YP_004593467.1 and YP_004594438.1) or (YP_004593259.1 and YP_004593465.1 and YP_004594438.1 and YP_004595095.1).
- Glycerol 3-phosphate + 0.14 Cis-hexadec-9-enoyl-[acyl-carrier protein] (n-C16:1) + 0.04 Myristoyl-ACP (n-C14:0ACP) + Cis-octadec-11-enoyl-[acyl-carrier protein] (n-C18:1) + 0.72 Palmitoyl-ACP (n-C16:0ACP) + 0.1 Cis-tetradec-7-enoyl-[acyl-carrier protein] (n-C14:1) => 2 Acyl carrier protein + 0.02 Phosphatidate (E.coli) in the cytosol. Phosphatidic acid synthase (Ecoli), encoded by YP_004590919.1 and YP_004591887.1.
- CTP + H+ + 0.02 Phosphatidate (E.coli) <=> Diphosphate + 0.02 CDPdiacylglycerol (E coli) in the cytosol. CDP-Diacylglycerol synthetase (Ecoli), encoded by YP_004592527.1.
- Glycerol 3-phosphate + 0.02 CDPdiacylglycerol (E coli) <=> CMP + H+ + 0.02 Phosphatidylglycerophosphate (Ecoli) in the cytosol. Phosphatidylglycerol synthase (Ecoli), encoded by YP_004594781.1.
- H2O + 0.02 Phosphatidylglycerophosphate (Ecoli) => Phosphate + 0.02 Phosphatidylglycerol (Ecoli) in the cytosol. Phosphatidylglycerol phosphate phosphatase (Ecoli) (EC 3.1.3.27), encoded by YP_004592705.1 or YP_004594448.1.
- L-Serine + 0.02 CDPdiacylglycerol (E coli) <=> CMP + H+ + 0.02 Phosphatidylserine (Ecoli) in the cytosol. Phosphatidylserine syntase (Ecoli), encoded by YP_004590417.1.
- H+ + 0.02 Phosphatidylserine (Ecoli) => CO2 + 0.02 Phosphatidylethanolamine (ecoli) in the cytosol. Phosphatidylserine decarboxylase (Ecoli) (EC 4.1.1.65), encoded by YP_004592049.1.
- Acetoacetyl-ACP + 16 H+ + 5 Malonyl-[acyl-carrier protein] + 11 NADPH => 5 Acyl carrier protein + 5 CO2 + 6 H2O + 11 NADP+ + Cis-tetradec-7-enoyl-[acyl-carrier protein] (n-C14:1) in the cytosol. Fatty acid biosynthesis (n-C14:1), encoded by YP_004592532.1 and YP_004593259.1 and YP_004593465.1 and YP_004594438.1 and YP_004595095.1.
- Acetoacetyl-ACP + 20 H+ + 6 Malonyl-[acyl-carrier protein] + 14 NADPH => 6 Acyl carrier protein + 6 CO2 + 7 H2O + 14 NADP+ + Palmitoyl-ACP (n-C16:0ACP) in the cytosol. Fatty acid biosynthesis (n-C16:0), encoded by (YP_004592532.1 and YP_004593465.1 and YP_004593467.1 and YP_004594438.1) or (YP_004592532.1 and YP_004593465.1 and YP_004594438.1 and YP_004595095.1) or (YP_004593259.1 and YP_004593465.1 and YP_004593467.1 and YP_004594438.1) or (YP_004593259.1 and YP_004593465.1 and YP_004594438.1 and YP_004595095.1).
- Acetoacetyl-ACP + 19 H+ + 6 Malonyl-[acyl-carrier protein] + 13 NADPH => 6 Acyl carrier protein + 6 CO2 + 7 H2O + Cis-hexadec-9-enoyl-[acyl-carrier protein] (n-C16:1) + 13 NADP+ in the cytosol. Fatty acid biosynthesis (n-C16:1), encoded by YP_004592532.1 and YP_004593259.1 and YP_004593465.1 and YP_004594438.1 and YP_004595095.1.
- Acetoacetyl-ACP + 22 H+ + 7 Malonyl-[acyl-carrier protein] + 15 NADPH => 7 Acyl carrier protein + 7 CO2 + 8 H2O + 15 NADP+ + Cis-octadec-11-enoyl-[acyl-carrier protein] (n-C18:1) in the cytosol. Fatty acid biosynthesis (n-C18:1), encoded by YP_004592532.1 and YP_004593259.1 and YP_004593465.1 and YP_004593467.1 and YP_004594438.1 and YP_004595095.1.
- Dodecanoyl-ACP (n-C12:0ACP) + 2 H+ + Malonyl-[acyl-carrier protein] + NADPH => (R)-3-Hydroxytetradecanoyl-[acyl-carrier protein] + Acyl carrier protein + CO2 + NADP+ in the cytosol. 3-hydroxy-myristoyl-ACP synthesis, encoded by (YP_004593465.1 and YP_004593467.1) or (YP_004593465.1 and YP_004595095.1).
- Acetyl-CoA + H+ + Malonyl-[acyl-carrier protein] => Acetoacetyl-ACP + CO2 + CoA in the cytosol. Beta-ketoacyl-ACP synthase (2) (EC 2.3.1.180), encoded by YP_004591338.1 or YP_004592722.1 or YP_004593463.1.
- H+ + Malonyl-[acyl-carrier protein] => Acetyl-ACP + CO2 in the cytosol. Malonyl-ACP decarboxylase (EC 4.1.1.87), encoded by YP_004591338.1 or YP_004592722.1 or YP_004595095.1 or (YP_004593840.1 and YP_004593841.1).
- 3-Oxododecanoyl-CoA + CoA => Acetyl-CoA + Decanoyl-CoA (n-C10:0CoA) in the cytosol. Acetyl-CoA C-acyltransferase (decanoyl-CoA) (r) (EC 2.3.1.9), encoded by YP_004591812.1 or YP_004595106.1.
- 3-Oxododecanoyl-CoA + H+ + NADH <=> (S)-3-Hydroxydodecanoyl-CoA + NAD+ in the cytosol. 3-hydroxyacyl-CoA dehydrogenase (3-oxododecanoyl-CoA) (EC 1.1.1.35), encoded by YP_004591813.1 or YP_004593694.1 or YP_004595105.1.
- (S)-3-Hydroxydodecanoyl-CoA + NAD+ => 3-Oxododecanoyl-CoA + H+ + NADH in the cytosol. 3-hydroxyacyl-CoA dehydrogenase (3-oxododecanoyl-CoA) (EC 1.1.1.35), encoded by YP_004591813.1 or YP_004593297.1 or YP_004595105.1.
- 3-Oxooctadecanoyl-CoA + H+ + NADH <=> (S)-3-Hydroxyoctadecanoyl-CoA + NAD+ in the cytosol. 3-hydroxyacyl-CoA dehydrogenase (3-oxooctadecanoyl-CoA), peroxisomal (EC 1.1.1.35), encoded by YP_004591813.1 or YP_004593694.1 or YP_004595105.1.
- (S)-3-Hydroxyoctadecanoyl-CoA + NAD+ => 3-Oxooctadecanoyl-CoA + H+ + NADH in the cytosol. 3-hydroxyacyl-CoA dehydrogenase (3-oxooctadecanoyl-CoA) (EC 1.1.1.35), encoded by YP_004591813.1 or YP_004593297.1 or YP_004595105.1.

Genes: YP_004590663.1, YP_004591812.1, YP_004593695.1, YP_004593822.1, YP_004595106.1, YP_004591145.1, YP_004591146.1, YP_004592537.1, YP_004595088.1, YP_004592071.1, YP_004592567.1, YP_004591338.1, YP_004592722.1, YP_004593463.1, YP_004593466.1, YP_004592532.1, YP_004593465.1, YP_004593467.1, YP_004594438.1, YP_004595095.1, YP_004593259.1, YP_004591813.1, YP_004593297.1, YP_004592527.1, YP_004595105.1, YP_004593694.1, YP_004593840.1, YP_004593841.1, YP_004592730.1, YP_004593464.1, YP_004590919.1, YP_004591887.1, YP_004592705.1, YP_004594448.1, YP_004594781.1, YP_004592049.1, YP_004590417.1